Tryptophan metabolism in Escherichia coli KTE41
Subsystem of AGORA2 Escherichia coli KTE41, a genome-scale metabolic model of Escherichia coli KTE41, version 2.01. It holds 11 reactions and 13 genes.

- 2 Acetyl-CoA ⇌ Acetoacetyl-CoA + Coenzyme A in the cytosol. Acetyl Coenzyme A C-Acetyltransferase (EC 2.3.1.9), encoded by (WGC_RS01000 or WGC_RS08555 or WGC_RS09160) or (WGC_RS09160 or WGC_RS08555 or WGC_RS01000 or WGC_RS06310). Rhea 21039; KEGG R00238; MetaNetX MNXR95194.
- chorismate + L-glutamine → anthranilate + L-glutamate + proton + Pyruvate in the cytosol. anthranilate synthase (EC 4.1.3.27), encoded by 1169358.3.1991_1.peg. MetaNetX MNXR32743.
- anthranilate + 5-Phospho-alpha-D-ribose 1-diphosphate → Diphosphate + N-(5-Phospho-D-ribosyl)anthranilate in the cytosol. anthranilate phosphoribosyltransferase (EC 2.4.2.18), encoded by 1169358.3.1990_5.peg. MetaNetX MNXR68365.
- N-(5-Phospho-D-ribosyl)anthranilate ⇌ 1-(2-Carboxyphenylamino)-1-deoxy-D-ribulose 5-phosphate in the cytosol. phosphoribosylanthranilate isomerase (EC 5.3.1.24), encoded by 1169358.3.1989_9_6.peg. MetaNetX MNXR4422.
- 1-(2-Carboxyphenylamino)-1-deoxy-D-ribulose 5-phosphate + proton → C-(3-Indolyl)-glycerol 3-phosphate + Carbon dioxide + Water in the cytosol. indole-3-glycerol-phosphate synthase (EC 4.1.1.48), encoded by 1169358.3.1989_9_6.peg. MetaNetX MNXR3091.
- C-(3-Indolyl)-glycerol 3-phosphate + L-serine → Glyceraldehyde 3-phosphate + Water + L-tryptophan in the cytosol. tryptophan synthase (indoleglycerol phosphate) (EC 4.2.1.20), encoded by 1169358.3.1987_10.peg or 1169358.3.1988_11.peg. MetaNetX MNXR7565.
- C-(3-Indolyl)-glycerol 3-phosphate ⇌ Glyceraldehyde 3-phosphate + Indole in the cytosol. (1S,2R)-1-C-(indol-3-yl)glycerol 3-phosphate (EC 4.2.1.20), encoded by WGC_RS13900 and WGC_RS13895. MetaNetX MNXR9546.
- Indole + L-serine → Water + L-tryptophan in the cytosol. tryptophan synthase (indole) (EC 4.2.1.122, 4.2.1.20), encoded by WGC_RS13895 and WGC_RS13900.
- O2 + L-tryptophan → Carbon dioxide + Water + Indole-3-acetamide in the cytosol. Tryptophan 2-monooxygenase (EC 1.13.12.3), no gene assigned. MetaNetX MNXR7538.
- Water + L-tryptophan → Indole + Ammonium + Pyruvate in the cytosol. Tryptophanase (L-tryptophan) irreversible, no gene assigned.
- chorismate + Ammonium → anthranilate + Water + proton + Pyruvate in the cytosol. anthranilate synthase 2 (EC 4.1.3.27), encoded by WGC_RS13880 and WGC_RS13885. MetaNetX MNXR81688.

Genes: WGC_RS01000, WGC_RS08555, WGC_RS09160, WGC_RS06310, 1169358.3.1990_5.peg, 1169358.3.1991_1.peg, WGC_RS13880, WGC_RS13885, 1169358.3.1989_9_6.peg, 1169358.3.1987_10.peg, 1169358.3.1988_11.peg, WGC_RS13895, WGC_RS13900